Carnitine shuttle (mitochondrial) in Homo sapiens
Subsystem of blankName (saracardoso/Metabolic_Models), a genome-scale metabolic model of Homo sapiens. It holds 112 reactions and 8 genes.

1. MAR00161, EC 2.3.1.7
   CoA + O-butanoylcarnitine <-> butyryl-CoA + L-carnitine  (mitochondria)
   Genes: CRAT or CPT2
   Evidence: PMID 12133002, 4475632, 5810070

2. MAR00160
   L-carnitine [cytosol] + O-butanoylcarnitine [mitochondria] <-> L-carnitine [mitochondria] + O-butanoylcarnitine [cytosol]
   Genes: SLC25A20
   Evidence: PMID 14598172, 18406340, 6361812, 8132483, 1735445, 1988962, 2351134, 2355017, 7892212

3. MAR00162
   L-carnitine [mitochondria] + L-octanoylcarnitine [cytosol] <-> L-carnitine [cytosol] + L-octanoylcarnitine [mitochondria]
   Genes: SLC25A20
   Evidence: PMID 14598172, 18406340, 6361812, 8132483, 1735445, 1988962, 2351134, 2355017, 7892212

4. MAR02596
   L-carnitine [cytosol] + O-propanoylcarnitine [mitochondria] <-> L-carnitine [mitochondria] + O-propanoylcarnitine [cytosol]
   Genes: SLC25A20 or SLC25A29
   Evidence: PMID 14598172, 18406340, 6361812, 8132483, 1735445, 1988962, 2351134, 2355017, 7892212

5. MAR00163, EC 2.3.1.137
   CoA + L-octanoylcarnitine <-> L-carnitine + octanoyl-CoA  (mitochondria)
   Genes: CROT
   Evidence: PMID 1735445, 1988962, 2355017, 6361812, 7892212

6. MAR02592
   L-carnitine [mitochondria] + O-acetylcarnitine [cytosol] -> L-carnitine [cytosol] + O-acetylcarnitine [mitochondria]
   Genes: SLC25A20 or SLC25A29
   Evidence: PMID 14598172, 18406340, 6361812, 8132483, 1735445, 1988962, 2351134, 2355017, 7892212

7. MAR02603
   dodecanoylcarnitine [mitochondria] + L-carnitine [cytosol] <-> dodecanoylcarnitine [cytosol] + L-carnitine [mitochondria]
   Genes: SLC22A9 or SLC22A1 or SLC25A20 or SLC25A29 or SLC22A4

8. MAR02593, EC 2.3.1.7
   CoA + O-acetylcarnitine <-> acetyl-CoA + L-carnitine  (mitochondria)
   Genes: CRAT or CPT2
   Evidence: PMID 14598172, 2351134, 6361812, 8132483

9. MAR02598, EC 2.3.1.7
   CoA + O-propanoylcarnitine <-> L-carnitine + propanoyl-CoA  (mitochondria)
   Genes: CRAT or CPT2
   Evidence: PMID 12133002, 4475632, 5810070

10. MAR02600
   L-carnitine [mitochondria] + malonyl-carnitin [cytosol] -> L-carnitine [cytosol] + malonyl-carnitin [mitochondria]
   Genes: SLC22A9 or SLC22A1 or SLC25A20 or SLC25A29 or SLC22A4
   Evidence: PMID 14598172, 18406340, 6361812, 8132483, 1735445, 1988962, 2351134, 2355017, 7892212

11. MAR02606
   L-carnitine [cytosol] + tridecanoylcarnitine [mitochondria] <-> L-carnitine [mitochondria] + tridecanoylcarnitine [cytosol]
   Genes: SLC22A9 or SLC22A1 or SLC25A20 or SLC25A29 or SLC22A4

12. MAR02601, EC 2.3.1.7
   CoA + malonyl-carnitin <-> L-carnitine + malonyl-CoA  (mitochondria)
   Genes: CRAT or CPT2
   Evidence: PMID 1735445, 1988962, 2355017, 6361812, 7892212

13. MAR02604, EC 2.3.1.7
   CoA + dodecanoylcarnitine <-> lauroyl-CoA + L-carnitine  (mitochondria)
   Genes: CRAT or CPT2

14. MAR02607, EC 2.3.1.7
   CoA + tridecanoylcarnitine <-> L-carnitine + tridecanoyl-CoA  (mitochondria)
   Genes: CRAT or CPT2

15. MAR02609
   L-carnitine [cytosol] + tetradecanoylcarnitine [mitochondria] <-> L-carnitine [mitochondria] + tetradecanoylcarnitine [cytosol]
   Genes: SLC22A9 or SLC22A1 or SLC25A20 or SLC25A29 or SLC22A4

16. MAR02610, EC 2.3.1.7
   CoA + tetradecanoylcarnitine <-> L-carnitine + myristoyl-CoA  (mitochondria)
   Genes: CRAT or CPT2

17. MAR02612
   L-carnitine [cytosol] + tetradecenoylcarnitine(5) [mitochondria] <-> L-carnitine [mitochondria] + tetradecenoylcarnitine(5) [cytosol]
   Genes: SLC22A9 or SLC22A1 or SLC25A20 or SLC25A29 or SLC22A4

18. MAR02613, EC 2.3.1.7
   (9E)-tetradecenoyl-CoA + L-carnitine <-> CoA + tetradecenoylcarnitine(5)  (mitochondria)
   Genes: CRAT or CPT2

19. MAR02616
   L-carnitine [cytosol] + tetradecenoylcarnitine(7) [mitochondria] <-> L-carnitine [mitochondria] + tetradecenoylcarnitine(7) [cytosol]
   Genes: SLC22A9 or SLC22A1 or SLC25A20 or SLC25A29 or SLC22A4

20. MAR02618, EC 2.3.1.7
   (7Z)-tetradecenoyl-CoA + L-carnitine <-> CoA + tetradecenoylcarnitine(7)  (mitochondria)
   Genes: CRAT or CPT2

21. MAR02621
   L-carnitine [cytosol] + tetradecenoylcarnitine(9) [mitochondria] <-> L-carnitine [mitochondria] + tetradecenoylcarnitine(9) [cytosol]
   Genes: SLC22A9 or SLC22A1 or SLC25A20 or SLC25A29 or SLC22A4

22. MAR02622, EC 2.3.1.7
   5-tetradecenoyl-CoA + L-carnitine <-> CoA + tetradecenoylcarnitine(9)  (mitochondria)
   Genes: CRAT or CPT2

23. MAR02625, EC 2.3.1.7
   CoA + pentadecanoylcarnitine <-> L-carnitine + pentadecanoyl-CoA  (mitochondria)
   Genes: CRAT or CPT2

24. MAR02630, EC 2.3.1.7
   CoA + L-palmitoylcarnitine <-> L-carnitine + palmitoyl-CoA  (mitochondria)
   Genes: CRAT or CPT2
   Evidence: PMID 1735445, 1988962, 2355017, 6361812, 7892212, 7711730

25. MAR02635, EC 2.3.1.7
   7-hexadecenoyl-CoA + L-carnitine <-> CoA + hexadecenoylcarnitine(9)  (mitochondria)
   Genes: CRAT or CPT2

26. MAR02634
   hexadecenoylcarnitine(9) [mitochondria] + L-carnitine [cytosol] -> hexadecenoylcarnitine(9) [cytosol] + L-carnitine [mitochondria]
   Genes: SLC22A9 or SLC22A1 or SLC25A20 or SLC25A29 or SLC22A4 Closed in the default model.

27. MAR02640, EC 2.3.1.7
   CoA + palmitoleoyl-carnitine <-> L-carnitine + palmitoleoyl-CoA  (mitochondria)
   Genes: CRAT or CPT2
   Evidence: PMID 1735445, 1988962, 2355017, 6361812, 7892212

28. MAR02646, EC 2.3.1.7
   CoA + heptadecanoylcarnitine <-> heptadecanoyl-CoA + L-carnitine  (mitochondria)
   Genes: CRAT or CPT2

29. MAR02649
   heptadecenoylcarnitine(7) [mitochondria] + L-carnitine [cytosol] <-> heptadecenoylcarnitine(7) [cytosol] + L-carnitine [mitochondria]
   Genes: SLC22A9 or SLC22A1 or SLC25A20 or SLC25A29 or SLC22A4

30. MAR02650, EC 2.3.1.7
   (10Z)-heptadecenoyl-CoA + L-carnitine <-> CoA + heptadecenoylcarnitine(7)  (mitochondria)
   Genes: CRAT or CPT2

31. MAR02652
   heptadecenoylcarnitine(8) [mitochondria] + L-carnitine [cytosol] <-> heptadecenoylcarnitine(8) [cytosol] + L-carnitine [mitochondria]
   Genes: SLC22A9 or SLC22A1 or SLC25A20 or SLC25A29 or SLC22A4

32. MAR02653, EC 2.3.1.7
   9-heptadecenoyl-CoA + L-carnitine <-> CoA + heptadecenoylcarnitine(8)  (mitochondria)
   Genes: CRAT or CPT2

33. MAR02656, EC 2.3.1.7
   CoA + stearoylcarnitine <-> L-carnitine + stearoyl-CoA  (mitochondria)
   Genes: CRAT or CPT2

34. MAR02659, EC 2.3.1.7
   (13Z)-octadecenoyl-CoA + L-carnitine <-> CoA + octadecenoylcarnitine(5)  (mitochondria)
   Genes: CRAT or CPT2

35. MAR02658
   L-carnitine [cytosol] + octadecenoylcarnitine(5) [mitochondria] -> L-carnitine [mitochondria] + octadecenoylcarnitine(5) [cytosol]
   Genes: SLC22A9 or SLC22A1 or SLC25A20 or SLC25A29 or SLC22A4 Closed in the default model.

36. MAR02661
   L-carnitine [cytosol] + octadecenoylcarnitine(7) [mitochondria] <-> L-carnitine [mitochondria] + octadecenoylcarnitine(7) [cytosol]
   Genes: SLC22A9 or SLC22A1 or SLC25A20 or SLC25A29 or SLC22A4

37. MAR02662, EC 2.3.1.7
   CoA + octadecenoylcarnitine(7) <-> cis-vaccenoyl-CoA + L-carnitine  (mitochondria)
   Genes: CRAT or CPT2

38. MAR02664
   L-carnitine [cytosol] + L-oleoylcarnitine [mitochondria] <-> L-carnitine [mitochondria] + L-oleoylcarnitine [cytosol]
   Genes: SLC22A9 or SLC22A1 or SLC25A20 or SLC25A29 or SLC22A4
   Evidence: PMID 14598172, 18406340, 6361812, 8132483, 1735445, 1988962, 2351134, 2355017, 7892212

39. MAR02665, EC 2.3.1.7
   CoA + L-oleoylcarnitine <-> L-carnitine + oleoyl-CoA  (mitochondria)
   Genes: CRAT or CPT2
   Evidence: PMID 1735445, 1988962, 2355017, 6361812, 7892212

40. MAR02667
   (9E)-octadecenoylcarnitine [cytosol] + L-carnitine [mitochondria] -> (9E)-octadecenoylcarnitine [mitochondria] + L-carnitine [cytosol]
   Genes: SLC22A9 or SLC22A1 or SLC25A20 or SLC25A29 or SLC22A4 Closed in the default model.

41. MAR02668, EC 2.3.1.7
   (9E)-octadecenoyl-CoA + L-carnitine <-> (9E)-octadecenoylcarnitine + CoA  (mitochondria)
   Genes: CRAT or CPT2

42. MAR02624
   L-carnitine [cytosol] + pentadecanoylcarnitine [mitochondria] -> L-carnitine [mitochondria] + pentadecanoylcarnitine [cytosol]
   Genes: SLC22A9 or SLC22A1 or SLC25A20 or SLC25A29 or SLC22A4 Closed in the default model.

43. MAR02670
   L-carnitine [cytosol] + octadecenoylcarnitine(11) [mitochondria] <-> L-carnitine [mitochondria] + octadecenoylcarnitine(11) [cytosol]
   Genes: SLC22A9 or SLC22A1 or SLC25A20 or SLC25A29 or SLC22A4

44. MAR02671, EC 2.3.1.7
   (7Z)-octadecenoyl-CoA + L-carnitine <-> CoA + octadecenoylcarnitine(11)  (mitochondria)
   Genes: CRAT or CPT2

45. MAR02673
   (6Z,9Z)-octadecadienoylcarnitine [cytosol] + L-carnitine [mitochondria] -> (6Z,9Z)-octadecadienoylcarnitine [mitochondria] + L-carnitine [cytosol]
   Genes: SLC22A9 or SLC22A1 or SLC25A20 or SLC25A29 or SLC22A4 Closed in the default model.

46. MAR02674, EC 2.3.1.7
   (6Z,9Z)-octadecadienoyl-CoA + L-carnitine <-> (6Z,9Z)-octadecadienoylcarnitine + CoA  (mitochondria)
   Genes: CRAT or CPT2

47. MAR02629
   L-carnitine [cytosol] + L-palmitoylcarnitine [mitochondria] -> L-carnitine [mitochondria] + L-palmitoylcarnitine [cytosol]
   Genes: SLC22A9 or SLC22A1 or SLC25A20 or SLC25A29 or SLC22A4
   Evidence: PMID 14598172, 18406340, 6361812, 8132483, 1735445, 1988962, 2351134, 2355017, 7892212, 9399886 Closed in the default model.

48. MAR02676
   L-carnitine [cytosol] + nonadecanoylcarnitine [mitochondria] <-> L-carnitine [mitochondria] + nonadecanoylcarnitine [cytosol]
   Genes: SLC22A9 or SLC22A1 or SLC25A20 or SLC25A29 or SLC22A4

49. MAR02677, EC 2.3.1.7
   CoA + nonadecanoylcarnitine <-> L-carnitine + nonadecanoyl-CoA  (mitochondria)
   Genes: CRAT or CPT2

50. MAR02680, EC 2.3.1.7
   CoA + eicosanoylcarnitine <-> eicosanoyl-CoA + L-carnitine  (mitochondria)
   Genes: CRAT or CPT2

51. MAR02682
   eicosenoylcarnitine(7) [mitochondria] + L-carnitine [cytosol] <-> eicosenoylcarnitine(7) [cytosol] + L-carnitine [mitochondria]
   Genes: SLC22A9 or SLC22A1 or SLC25A20 or SLC25A29 or SLC22A4

52. MAR02683, EC 2.3.1.7
   (13Z)-eicosenoyl-CoA + L-carnitine <-> CoA + eicosenoylcarnitine(7)  (mitochondria)
   Genes: CRAT or CPT2

53. MAR02685
   eicosenoylcarnitine(9) [mitochondria] + L-carnitine [cytosol] <-> eicosenoylcarnitine(9) [cytosol] + L-carnitine [mitochondria]
   Genes: SLC22A9 or SLC22A1 or SLC25A20 or SLC25A29 or SLC22A4

54. MAR02686, EC 2.3.1.7
   (11Z)-eicosenoyl-CoA + L-carnitine <-> CoA + eicosenoylcarnitine(9)  (mitochondria)
   Genes: CRAT or CPT2

55. MAR02688
   eicosenoylcarnitine(11) [mitochondria] + L-carnitine [cytosol] <-> eicosenoylcarnitine(11) [cytosol] + L-carnitine [mitochondria]
   Genes: SLC22A9 or SLC22A1 or SLC25A20 or SLC25A29 or SLC22A4

56. MAR02689, EC 2.3.1.7
   9-eicosenoyl-CoA + L-carnitine <-> CoA + eicosenoylcarnitine(11)  (mitochondria)
   Genes: CRAT or CPT2

57. MAR02691
   (8Z,11Z)-eicosadienoylcarnitine [cytosol] + L-carnitine [mitochondria] <-> (8Z,11Z)-eicosadienoylcarnitine [mitochondria] + L-carnitine [cytosol]
   Genes: SLC22A9 or SLC22A1 or SLC25A20 or SLC25A29 or SLC22A4

58. MAR02692, EC 2.3.1.7
   (8Z,11Z)-eicosadienoyl-CoA + L-carnitine <-> (8Z,11Z)-eicosadienoylcarnitine + CoA  (mitochondria)
   Genes: CRAT or CPT2

59. MAR02638
   L-carnitine [cytosol] + palmitoleoyl-carnitine [mitochondria] -> L-carnitine [mitochondria] + palmitoleoyl-carnitine [cytosol]
   Genes: SLC22A9 or SLC22A1 or SLC25A20 or SLC25A29 or SLC22A4
   Evidence: PMID 14598172, 18406340, 6361812, 8132483, 1735445, 1988962, 2351134, 2355017, 7892212 Closed in the default model.

60. MAR02695
   (5Z,8Z,11Z)-eicosatrienoylcarnitine [cytosol] + L-carnitine [mitochondria] <-> (5Z,8Z,11Z)-eicosatrienoylcarnitine [mitochondria] + L-carnitine [cytosol]
   Genes: SLC22A9 or SLC22A1 or SLC25A20 or SLC25A29 or SLC22A4

61. MAR02697, EC 2.3.1.7
   (5Z,8Z,11Z)-eicosatrienoyl-CoA + L-carnitine <-> (5Z,8Z,11Z)-eicosatrienoylcarnitine + CoA  (mitochondria)
   Genes: CRAT or CPT2

62. MAR02644
   heptadecanoylcarnitine [mitochondria] + L-carnitine [cytosol] -> heptadecanoylcarnitine [cytosol] + L-carnitine [mitochondria]
   Genes: SLC22A9 or SLC22A1 or SLC25A20 or SLC25A29 or SLC22A4 Closed in the default model.

63. MAR02700
   heneicosanoylcarnitine [mitochondria] + L-carnitine [cytosol] <-> heneicosanoylcarnitine [cytosol] + L-carnitine [mitochondria]
   Genes: SLC22A9 or SLC22A1 or SLC25A20 or SLC25A29 or SLC22A4

64. MAR02701, EC 2.3.1.7
   CoA + heneicosanoylcarnitine <-> heneicosanoyl-CoA + L-carnitine  (mitochondria)
   Genes: CRAT or CPT2

65. MAR02703
   docosanoylcarnitine [mitochondria] + L-carnitine [cytosol] <-> docosanoylcarnitine [cytosol] + L-carnitine [mitochondria]
   Genes: SLC22A9 or SLC22A1 or SLC25A20 or SLC25A29 or SLC22A4

66. MAR02704, EC 2.3.1.7
   CoA + docosanoylcarnitine <-> docosanoyl-CoA + L-carnitine  (mitochondria)
   Genes: CRAT or CPT2

67. MAR02706
   docosenoylcarnitine [mitochondria] + L-carnitine [cytosol] <-> docosenoylcarnitine [cytosol] + L-carnitine [mitochondria]
   Genes: SLC22A9 or SLC22A1 or SLC25A20 or SLC25A29 or SLC22A4

68. MAR02707, EC 2.3.1.7
   (13Z)-docosenoyl-CoA + L-carnitine <-> CoA + docosenoylcarnitine  (mitochondria)
   Genes: CRAT or CPT2

69. MAR02709
   docosenoylcarnitine(11) [mitochondria] + L-carnitine [cytosol] <-> docosenoylcarnitine(11) [cytosol] + L-carnitine [mitochondria]
   Genes: SLC22A9 or SLC22A1 or SLC25A20 or SLC25A29 or SLC22A4

70. MAR02710, EC 2.3.1.7
   (11Z)-docosenoyl-CoA + L-carnitine <-> CoA + docosenoylcarnitine(11)  (mitochondria)
   Genes: CRAT or CPT2

71. MAR02712
   L-carnitine [cytosol] + octadecatrienoylcarnitine [mitochondria] <-> L-carnitine [mitochondria] + octadecatrienoylcarnitine [cytosol]
   Genes: SLC22A9 or SLC22A1 or SLC25A20 or SLC25A29 or SLC22A4

72. MAR02713, EC 2.3.1.7
   CoA + octadecatrienoylcarnitine <-> L-carnitine + linolenoyl-CoA  (mitochondria)
   Genes: CRAT or CPT2

73. MAR02715
   (6Z,9Z,12Z,15Z)-octadecatetraenoylcarnitine [cytosol] + L-carnitine [mitochondria] <-> (6Z,9Z,12Z,15Z)-octadecatetraenoylcarnitine [mitochondria] + L-carnitine [cytosol]
   Genes: SLC22A9 or SLC22A1 or SLC25A20 or SLC25A29 or SLC22A4

74. MAR02716, EC 2.3.1.7
   (6Z,9Z,12Z,15Z)-octadecatetraenoyl-CoA + L-carnitine <-> (6Z,9Z,12Z,15Z)-octadecatetraenoylcarnitine + CoA  (mitochondria)
   Genes: CRAT or CPT2

75. MAR02655
   L-carnitine [cytosol] + stearoylcarnitine [mitochondria] -> L-carnitine [mitochondria] + stearoylcarnitine [cytosol]
   Genes: SLC22A9 or SLC22A1 or SLC25A20 or SLC25A29 or SLC22A4 Closed in the default model.

76. MAR02718
   (8Z,11Z,14Z,17Z)-eicosatetraenoylcarnitine [cytosol] + L-carnitine [mitochondria] -> (8Z,11Z,14Z,17Z)-eicosatetraenoylcarnitine [mitochondria] + L-carnitine [cytosol]
   Genes: SLC22A9 or SLC22A1 or SLC25A20 or SLC25A29 or SLC22A4 Closed in the default model.

77. MAR02719, EC 2.3.1.7
   (8Z,11Z,14Z,17Z)-eicosatetraenoyl-CoA + L-carnitine <-> (8Z,11Z,14Z,17Z)-eicosatetraenoylcarnitine + CoA  (mitochondria)
   Genes: CRAT or CPT2

78. MAR02679
   eicosanoylcarnitine [mitochondria] + L-carnitine [cytosol] -> eicosanoylcarnitine [cytosol] + L-carnitine [mitochondria]
   Genes: SLC22A9 or SLC22A1 or SLC25A20 or SLC25A29 or SLC22A4 Closed in the default model.

79. MAR02722
   (5Z,8Z,11Z,14Z,17Z)-eicosapentaenoylcarnitine [cytosol] + L-carnitine [mitochondria] -> (5Z,8Z,11Z,14Z,17Z)-eicosapentaenoylcarnitine [mitochondria] + L-carnitine [cytosol]
   Genes: SLC22A9 or SLC22A1 or SLC25A20 or SLC25A29 or SLC22A4 Closed in the default model.

80. MAR02724, EC 2.3.1.7
   (5Z,8Z,11Z,14Z,17Z)-eicosapentaenoyl-CoA + L-carnitine <-> (5Z,8Z,11Z,14Z,17Z)-eicosapentaenoylcarnitine + CoA  (mitochondria)
   Genes: CRAT or CPT2

81. MAR02727
   (7Z,10Z,13Z,16Z,19Z)-docosapentaenoylcarnitine [cytosol] + L-carnitine [mitochondria] <-> (7Z,10Z,13Z,16Z,19Z)-docosapentaenoylcarnitine [mitochondria] + L-carnitine [cytosol]
   Genes: SLC22A9 or SLC22A1 or SLC25A20 or SLC25A29 or SLC22A4

82. MAR02729, EC 2.3.1.7
   (7Z,10Z,13Z,16Z,19Z)-docosapentaenoyl-CoA + L-carnitine <-> (7Z,10Z,13Z,16Z,19Z)-docosapentaenoylcarnitine + CoA  (mitochondria)
   Genes: CRAT or CPT2

83. MAR02731
   docosahexaenoylcarnitine [mitochondria] + L-carnitine [cytosol] <-> docosahexaenoylcarnitine [cytosol] + L-carnitine [mitochondria]
   Genes: SLC22A9 or SLC22A1 or SLC25A20 or SLC25A29 or SLC22A4

84. MAR02732, EC 2.3.1.7
   (4Z,7Z,10Z,13Z,16Z,19Z)-docosahexaenoyl-CoA + L-carnitine <-> CoA + docosahexaenoylcarnitine  (mitochondria)
   Genes: CRAT or CPT2

85. MAR02734
   (11Z,14Z,17Z)-eicosatrienoylcarnitine [cytosol] + L-carnitine [mitochondria] <-> (11Z,14Z,17Z)-eicosatrienoylcarnitine [mitochondria] + L-carnitine [cytosol]
   Genes: SLC22A9 or SLC22A1 or SLC25A20 or SLC25A29 or SLC22A4

86. MAR02735, EC 2.3.1.7
   (11Z,14Z,17Z)-eicosatrienoyl-CoA + L-carnitine <-> (11Z,14Z,17Z)-eicosatrienoylcarnitine + CoA  (mitochondria)
   Genes: CRAT or CPT2

87. MAR02737
   13,16,19-docosatrienoylcarnitine [cytosol] + L-carnitine [mitochondria] <-> 13,16,19-docosatrienoylcarnitine [mitochondria] + L-carnitine [cytosol]
   Genes: SLC22A9 or SLC22A1 or SLC25A20 or SLC25A29 or SLC22A4

88. MAR02738, EC 2.3.1.7
   13,16,19-docosatrienoyl-CoA + L-carnitine <-> 13,16,19-docosatrienoylcarnitine + CoA  (mitochondria)
   Genes: CRAT or CPT2

89. MAR02740
   10,13,16,19-docosatetraenoylcarnitine [cytosol] + L-carnitine [mitochondria] <-> 10,13,16,19-docosatetraenoylcarnitine [mitochondria] + L-carnitine [cytosol]
   Genes: SLC22A9 or SLC22A1 or SLC25A20 or SLC25A29 or SLC22A4

90. MAR02741, EC 2.3.1.7
   10,13,16,19-docosatetraenoyl-CoA + L-carnitine <-> 10,13,16,19-docosatetraenoylcarnitine + CoA  (mitochondria)
   Genes: CRAT or CPT2

91. MAR02744
   L-carnitine [cytosol] + linoleic-carnitine [mitochondria] -> L-carnitine [mitochondria] + linoleic-carnitine [cytosol]
   Genes: SLC22A9 or SLC22A1 or SLC25A20 or SLC25A29 or SLC22A4 Closed in the default model.

92. MAR02750, EC 2.3.1.7
   CoA + gamma-linolenoylcarnitine <-> gamma-linolenoyl-CoA + L-carnitine  (mitochondria)
   Genes: CRAT or CPT2

93. MAR02754, EC 2.3.1.7
   CoA + eicosatrienoylcarnitine <-> dihomo-gamma-linolenoyl-CoA + L-carnitine  (mitochondria)
   Genes: CRAT or CPT2

94. MAR02758, EC 2.3.1.7
   arachidonyl-carnitine + CoA <-> arachidonyl-CoA + L-carnitine  (mitochondria)
   Genes: CRAT or CPT2

95. MAR02761, EC 2.3.1.7
   (7Z,10Z,13Z,16Z)-docosatetraenoyl-CoA + L-carnitine <-> CoA + ocosatetraenoylcarnitine  (mitochondria)
   Genes: CRAT or CPT2

96. MAR02760
   L-carnitine [cytosol] + ocosatetraenoylcarnitine [mitochondria] -> L-carnitine [mitochondria] + ocosatetraenoylcarnitine [cytosol]
   Genes: SLC22A9 or SLC22A1 or SLC25A20 or SLC25A29 or SLC22A4 Closed in the default model.

97. MAR02764
   (4Z,7Z,10Z,13Z,16Z)-docosapentaenoylcarnitine [cytosol] + L-carnitine [mitochondria] -> (4Z,7Z,10Z,13Z,16Z)-docosapentaenoylcarnitine [mitochondria] + L-carnitine [cytosol]
   Genes: SLC22A9 or SLC22A1 or SLC25A20 or SLC25A29 or SLC22A4 Closed in the default model.

98. MAR02766, EC 2.3.1.7
   (4Z,7Z,10Z,13Z,16Z)-docosapentaenoyl-CoA + L-carnitine <-> (4Z,7Z,10Z,13Z,16Z)-docosapentaenoylcarnitine + CoA  (mitochondria)
   Genes: CRAT or CPT2

99. MAR02748
   gamma-linolenoylcarnitine [mitochondria] + L-carnitine [cytosol] -> gamma-linolenoylcarnitine [cytosol] + L-carnitine [mitochondria]
   Genes: SLC22A9 or SLC22A1 or SLC25A20 or SLC25A29 or SLC22A4 Closed in the default model.

100. MAR02769
   eicosadienoylcarnitine [mitochondria] + L-carnitine [cytosol] <-> eicosadienoylcarnitine [cytosol] + L-carnitine [mitochondria]
   Genes: SLC22A9 or SLC22A1 or SLC25A20 or SLC25A29 or SLC22A4

101. MAR02770, EC 2.3.1.7
   (11Z,14Z)-eicosadienoyl-CoA + L-carnitine <-> CoA + eicosadienoylcarnitine  (mitochondria)
   Genes: CRAT or CPT2

102. MAR02772
   (13Z,16Z)-docosadienoylcarnitine [cytosol] + L-carnitine [mitochondria] <-> (13Z,16Z)-docosadienoylcarnitine [mitochondria] + L-carnitine [cytosol]
   Genes: SLC22A9 or SLC22A1 or SLC25A20 or SLC25A29 or SLC22A4

103. MAR02773, EC 2.3.1.7
   (13Z,16Z)-docosadienoyl-CoA + L-carnitine <-> (13Z,16Z)-docosadienoylcarnitine + CoA + H+  (mitochondria)
   Genes: CRAT or CPT2

104. MAR02753
   eicosatrienoylcarnitine [mitochondria] + L-carnitine [cytosol] -> eicosatrienoylcarnitine [cytosol] + L-carnitine [mitochondria]
   Genes: SLC22A9 or SLC22A1 or SLC25A20 or SLC25A29 or SLC22A4 Closed in the default model.

105. MAR02775
   10,13,16-docosatrienoylcarnitine [cytosol] + L-carnitine [mitochondria] <-> 10,13,16-docosatrienoylcarnitine [mitochondria] + L-carnitine [cytosol]
   Genes: SLC22A9 or SLC22A1 or SLC25A20 or SLC25A29 or SLC22A4

106. MAR02776, EC 2.3.1.7
   10,13,16-docosatrienoyl-CoA + L-carnitine <-> 10,13,16-docosatrienoylcarnitine + CoA  (mitochondria)
   Genes: CRAT or CPT2

107. MAR02757
   arachidonyl-carnitine [mitochondria] + L-carnitine [cytosol] -> arachidonyl-carnitine [cytosol] + L-carnitine [mitochondria]
   Genes: SLC22A9 or SLC22A1 or SLC25A20 or SLC25A29 or SLC22A4 Closed in the default model.

108. MAR03519
   4(R),8-dimethyl-nonanoyl-CoA + L-carnitine <-> 4,8-dimethylnonanoylcarnitine + CoA  (mitochondria)

109. MAR03520
   4,8-dimethylnonanoylcarnitine [cytosol] + L-carnitine [mitochondria] <-> 4,8-dimethylnonanoylcarnitine [mitochondria] + L-carnitine [cytosol]

110. MAR08417
   2(S),6-dimethyl-heptanoyl-CoA + L-carnitine <-> 2,6-dimethylheptanoyl-carnitine + CoA  (mitochondria)

111. MAR08418
   2,6-dimethylheptanoyl-carnitine [cytosol] + L-carnitine [mitochondria] -> 2,6-dimethylheptanoyl-carnitine [mitochondria] + L-carnitine [cytosol] Closed in the default model.

112. MAR02745, EC 2.3.1.7
   CoA + linoleic-carnitine -> L-carnitine + linoleoyl-CoA  (mitochondria)
   Genes: CRAT or CPT2

Genes: SLC25A20, CRAT, CPT2, CROT, SLC25A29, SLC22A9, SLC22A1, SLC22A4